Phosphonate and phosphinate metabolism in Francisella tularensis subsp. holarctica F92
Subsystem of Path2Models BMID000000142138, a genome-scale metabolic model of Francisella tularensis subsp. holarctica F92. It holds 1 reaction and 1 gene.
The model assigns no subsystems; reactions are grouped by the KEGG pathway of their KEGG reaction, so a group may be only a fragment of its pathway. Arrows are two-way because the pipeline did not curate directions.

- H2O + hydrogen phosphonatoacetate(2-) <-> H(+) + acetate + phosphate in the intracellular. Phosphonoacetate phosphonohydrolase (EC 3.11.1.2), encoded by F92_05520. KEGG R00318.